GCF_000154205.1_ASM15420v1_genomic (zimmmermann-kogadeeva-group/GEMsembler): L-proline biosynthesis I
Organism: an organism or community that the file does not name
3 reactions and 2 genes.

1. ATP:L-glutamate 5-phosphotransferase, EC 2.7.2.11
   ATP + L-Glutamate <=> ADP + L-Glutamyl 5-phosphate  (cytosol)
   Genes: NZ_DS362234.1_97017_98105
   KEGG R00239; MetaNetX MNXR100277

2. L-glutamate-5-semialdehyde:NADP+ 5-oxidoreductase (phosphorylating), EC 1.2.1.41
   H+ + NADPH + L-Glutamyl 5-phosphate => Phosphate + NADP + L-Glutamate5-semialdehyde  (cytosol)
   Genes: NZ_DS362234.1_98205_99419
   KEGG R03313; MetaNetX MNXR99896

3. (S)-4-Amino-5-oxopentanoate:NADP+ 5-oxidoreductase, EC 1.2.1.41
   NADPH + L-Glutamyl 1-phosphate => Phosphate + NADP + L-Glutamate1-semialdehyde  (cytosol)
   Genes: NZ_DS362234.1_98205_99419

Genes: NZ_DS362234.1_97017_98105, NZ_DS362234.1_98205_99419